The Consensus Genome-Scale Metabolic Model of Kluyveromyces marxianus (LabFisUFV/KmarxianusEthanol): Porphyrin and chlorophyll metabolism
Organism: Kluyveromyces marxianus
16 reactions and 15 genes.

1. Cytochrome c apocytochrome-c-lyase (r_1024), EC 4.4.1.17
   apocytochrome c + ferroheme b => cytochrome c  (cytoplasm)
   Genes: CYC3 or CYT2

2. protoheme IX farnesyltransferase (r_1025), EC 2.5.1.-
   farnesyl diphosphate + ferroheme b + 2 H+ + H2O => diphosphate + heme o  (cytoplasm)
   Genes: COX10

3. heme o[c]<=>heme a[c] (r_1022)
   H2O + heme o <=> 4 H+ + heme a  (cytoplasm)
   Genes: COX15

4. 5-aminolevulinate hydro-lyase (adding 5-aminolevulinate and cyclizing; porphobilinogen-forming) (r_1026), EC 4.2.1.24
   2 5-aminolevulinate => 2 H+ + 2 H2O + porphobilinogen  (mitochondrion)
   Genes: HEM2

5. porphobilinogen:(4-[2-carboxyethyl]-3-[carboxymethyl]pyrrol-2-yl)methyltransferase (hydrolysing); (r_1027), EC 2.5.1.61
   4 H+ + H2O + 4 porphobilinogen => 4 ammonium + preuroporphyrinogen  (mitochondrion)
   Genes: HEM3

6. Hydroxymethylbilane hydro-lyase(cyclizing) (r_1030), EC 4.2.1.75
   preuroporphyrinogen <=> H2O + uroporphyrinogen III  (mitochondrion)
   Genes: HEM4

7. S-adenosyl-L-methionine:uroporphyrin-III C-methyltransferase (r_1031), EC 2.1.1.107
   2 S-adenosyl-L-methionine + uroporphyrinogen III => 2 H+ + precorrin-2 + 2 S-adenosyl-L-homocysteine  (mitochondrion)
   Genes: MET1

8. S-Adenosyl-L-methionine:uroporphyrin-III C-methyltransferase (r_1036), EC 1.3.1.76
   NAD + precorrin-2 => H+ + NADH + sirohydrochlorin  (mitochondrion)
   Genes: MET8

9. S-Adenosyl-L-methionine:uroporphyrin-III C-methyltransferase (r_1029), EC 4.99.1.4
   2 H+ + siroheme <=> iron + sirohydrochlorin  (mitochondrion)
   Genes: MET8

10. protoheme ferro-lyase (protoporphyrin-forming) (r_1028), EC 4.99.1.1
   iron + protoporphyrin => ferroheme b + 2 H+  (mitochondrion)
   Genes: HEM15

11. Cytochrome c apocytochrome-c-lyase (r_1023), EC 4.4.1.17
   apocytochrome c + ferroheme b => cytochrome c  (mitochondrion)
   Genes: CYC3

12. Uroporphyrinogen-III carboxy-lyase (r_1032), EC 4.1.1.37
   4 H+ + uroporphyrinogen III => 4 CO2 + coproporphyrinogen III  (mitochondrion)
   Genes: HEM12

13. Coproporphyrinogen:oxygen oxidoreductase(decarboxylating) (r_1034), EC 1.3.3.3
   coproporphyrinogen III + 2 H+ + oxygen => 2 CO2 + 2 H2O + protoporphyrinogen  (mitochondrion)
   Genes: HEM13

14. protoporphyrinogen-IX:oxygen oxidoreductase (r_1035), EC 1.3.3.4
   3 oxygen + protoporphyrinogen => 3 hydrogen peroxide + protoporphyrin  (mitochondrion)
   Genes: HEM14

15. Coproporphyrinogen:oxygen oxidoreductase(decarboxylating) (r_1033), EC 1.3.3.3
   coproporphyrinogen III + 2 H+ + oxygen => 2 CO2 + 2 H2O + protoporphyrinogen  (cytoplasm)
   Genes: HEM13

16. L-glutamate:tRNA(Glu) ligase (AMP-forming) (r_1037), EC 6.1.1.17, 6.1.1.24
   ATP + L-glutamate + tRNA(Glu), mitochondrial => AMP + diphosphate + Glu-tRNA(Glu)  (mitochondrion)
   Genes: GUS1 or MSE1